One subsystem of AGORA2 Staphylococcus epidermidis NIH04003, a genome-scale metabolic model of Staphylococcus epidermidis NIH04003, version 2.01: 3 reactions and 7 genes.

1. Superoxide Dismutase, EC 1.15.1.1
   2 proton + 2 superoxide → Hydrogen peroxide + O2  (cytosol)
   Genes: HMPREF1387_RS07020 or HMPREF1387_RS07020

2. hydrogen peroxide reductase (thioredoxin), EC 1.11.1.7
   Hydrogen peroxide + Reduced thioredoxin → 2 Water + Oxidized thioredoxin  (cytosol)
   Genes: HMPREF1387_RS04015 or HMPREF1387_RS09985 or HMPREF1387_RS08895 or HMPREF1387_RS10005

3. Hydrogen-Peroxide:Hydrogen-Peroxide Oxidoreductase Ec:1.11.1.6
   2 Hydrogen peroxide → 2 Water + O2  (cytosol)
   Genes: (EQW00_RS07585 [WP_001831169.1] or HMPREF1387_RS08040) or (EQW00_RS07585 [WP_001831169.1] or HMPREF1387_RS08040)

Genes: HMPREF1387_RS07020, HMPREF1387_RS04015, HMPREF1387_RS09985, HMPREF1387_RS08895, HMPREF1387_RS10005, EQW00_RS07585, HMPREF1387_RS08040

Subsystem: ROS detoxification